One subsystem of Path2Models BMID000000141951, a genome-scale metabolic model of Lactobacillus plantarum (strain ATCC BAA-793 / NCIMB 8826 / WCFS1): 8 reactions and 21 genes.
The model assigns no subsystems; reactions are grouped by the KEGG pathway of their KEGG reaction, so a group may be only a fragment of its pathway. Arrows are two-way because the pipeline did not curate directions.

- 3-oxopropanoate + L-glutamate ⇌ beta-alanine zwitterion + 2-oxoglutarate in the intracellular. beta-alanine:2-oxoglutarate aminotransferase (EC 2.6.1.19, 2.6.1.55), encoded by lp_1721.
- 3-oxopropanoate + L-alanine zwitterion ⇌ beta-alanine zwitterion + pyruvate in the intracellular. L-Alanine:3-oxopropanoate aminotransferase (EC 2.6.1.18), encoded by lp_1721.
- H(+) + NADH(2-) + propanal ⇌ propan-1-ol + NAD(+) in the intracellular. Propane-1,3-diol:NAD+ 1-oxidoreductase (EC 1.1.1.1, 1.1.1.202), encoded by lp_3051.
- H(+) + NADH(2-) + 2-oxobutanoate ⇌ 2-hydroxybutyrate + NAD(+) in the intracellular. 2-Hydroxybutyrate:NAD+ oxidoreductase (EC 1.1.1.27), encoded by lp_0537 or lp_1101 or lp_1245 or lp_2349.
- H(+) + malonyl-CoA(5-) + ADP + phosphate ⇌ acetyl-CoA(4-) + ATP + bicarbonate in the intracellular. Acetyl-CoA:carbon-dioxide ligase (ADP-forming) (EC 6.4.1.2), encoded by lp_0362 or lp_0589 or lp_0590 or lp_0591 or lp_0592 or lp_1676 or lp_1678 or lp_1679 or lp_1680.
- ATP + propionate ⇌ propanoyl phosphate + ADP in the intracellular. ATP:propanoate phosphotransferase (EC 2.7.2.1, 2.7.2.15), encoded by lp_0210 or lp_0310 or lp_2242.
- CoA + propanoyl phosphate ⇌ propionyl-CoA(4-) + phosphate in the intracellular. propanoyl-CoA:phosphate propanoyltransferase (EC 2.3.1.8, 2.3.1.n10), encoded by lp_0807.
- formate + propionyl-CoA(4-) ⇌ CoA + 2-oxobutanoate in the intracellular. propanoyl-CoA:formate C-propanoyltransferase (EC 2.3.1.54), encoded by lp_2598 or lp_3313.

Genes: lp_1721, lp_3051, lp_0362, lp_0589, lp_0590, lp_0591, lp_0592, lp_1676, lp_1678, lp_1679, lp_1680, lp_0807, lp_2598, lp_3313, lp_0210, lp_0310, lp_2242, lp_0537, lp_1101, lp_1245, lp_2349

Subsystem: Propanoate metabolism